# De Novo Triacylglycerol Biosynthesis TG(a-25:0/21:0/i-17:0) (PW164863)

Organism: Bos taurus
Category: Metabolic
Propagated by homology from PW039951

## Reactions among these elements
1. Dihydroxyacetone phosphate + NADH => Glycerol 3-phosphate + NAD; enzyme: Glycerol-3-phosphate dehydrogenase [NAD(+)], cytoplasmic (GPD1)
2. Anteisopentacosanoyl-CoA + Glycerol 3-phosphate => Coenzyme A + LysoPA(a-25:0/0:0); enzyme: Glycerol-3-phosphate acyltransferase (GNPAT)
3. LysoPA(a-25:0/0:0) + Heneicosanoyl-CoA => Coenzyme A + PA(a-25:0/21:0); enzyme: 1-Acyl-sn-glycerol-3-phosphate acyltransferase
4. PA(a-25:0/21:0) + Water => DG(a-25:0/21:0/0:0) + Phosphate; enzyme: Phosphatidate phosphatase
5. DG(a-25:0/21:0/0:0) + Isoheptadecanoyl-CoA => TG(a-25:0/21:0/i-17:0) + Coenzyme A; enzyme: Diacylglycerol O-acyltransferase

## Proteins
Glycerol-3-phosphate dehydrogenase [NAD(+)], cytoplasmic (GPD1, Q5EA88)

## Metabolites
Anteisopentacosanoyl-CoA; Coenzyme A; DG(a-25:0/21:0/0:0); Dihydroxyacetone phosphate; Glycerol 3-phosphate; Heneicosanoyl-CoA; Hydrogen Ion; Isoheptadecanoyl-CoA; LysoPA(a-25:0/0:0); NAD; NADH; PA(a-25:0/21:0); Phosphate; TG(a-25:0/21:0/i-17:0); Water

## Summary
A triglyceride (TG, triacylglycerol, TAG, or triacylglyceride) is an ester derived from glycerol and three fatty acids. Triglycerides are the main constituents of body fat in humans and other animals, as well as vegetable fat. They are also present in the blood to enable the bidirectional transference of adipose fat and blood glucose from the liver, and are a major component of human skin oils. (Wikipedia) De novo biosynthesis of triglycerides is also known as the phosphatidic acid pathway, and it is mainly associated with the liver and adipose tissue. All membrane-localized enzymes are coloured dark green in the image. First, dihydroxyacetone phosphate (or glycerone phosphate) from glycolysis is used by the cytosolic enzyme glycerol-3-phosphate dehydrogenase [NAD(+)] to synthesize sn-glycerol 3-phosphate. Second, the mitochondrial outer membrane enzyme glycerol-3-phosphate acyltransferase esterifies an acyl-group to the sn-1 position of sn-glycerol 3-phosphate to form 1-acyl-sn-glycerol 3-phosphate (lysophosphatidic acid or LPA). The next three steps are localized to the endoplasmic reticulum membrane. The enzyme 1-acyl-sn-glycerol-3-phosphate acyltransferase converts LPA into phosphatidic acid (1,2-diacyl-sn-glycerol 3-phosphate) by esterifying an acyl-group to the sn-2 position of the glycerol backbone. Next, magnesium-dependent phosphatidate phosphatase catalyzes the conversion of phosphatidic acid into diacylglycerol. Last, the enzyme diacylglycerol O-acyltransferase synthesizes triacylglycerol from diacylglycerol and a fatty acyl-CoA.